Transport, ABC system in an organism or community that the file does not name
Subsystem of SRR9220660.asm1 (Gibbons-Lab/2021_microbiome_course_data), a genome-scale metabolic model of an organism or community that the file does not name. It holds 23 reactions and 27 genes.
The model file names no subsystems; reactions are grouped by the subsystem or pathway that their identifiers have in BiGG, VMH, KEGG or MetaCyc, so a group may be only a fragment of its pathway.

1. GABA transport via ABC system  periplasm (4ABUTabcpp)
   4-Aminobutanoate [periplasm] + ATP [cytosol] + H2O [cytosol] → 4-Aminobutanoate [cytosol] + ADP [cytosol] + H+ [cytosol] + Phosphate [cytosol]
   Genes: k141_105_2 and k141_273_39 and k141_610_56

2. L Alaninylglutamate  LalaLglu  transport via ABC system  periplasm (ALAGLUabcpp)
   L-alanine-L-glutamate [periplasm] + ATP [cytosol] + H2O [cytosol] → L-alanine-L-glutamate [cytosol] + ADP [cytosol] + H+ [cytosol] + Phosphate [cytosol]
   Genes: k141_116_24 and k141_116_25 and k141_116_26 and k141_116_27 and k141_116_28

3. L Alaninylhistidine  Ala His  transport via ABC system  periplasm (ALAHISabcpp)
   L alaninylhistidine [periplasm] + ATP [cytosol] + H2O [cytosol] → ADP [cytosol] + L alaninylhistidine [cytosol] + H+ [cytosol] + Phosphate [cytosol]
   Genes: k141_116_24 and k141_116_25 and k141_116_26 and k141_116_27 and k141_116_28

4. L Alaninylleucine  Ala Leu  transport via ABC system  periplasm (ALALEUabcpp)
   L alaninylleucine [periplasm] + ATP [cytosol] + H2O [cytosol] → ADP [cytosol] + L alaninylleucine [cytosol] + H+ [cytosol] + Phosphate [cytosol]
   Genes: k141_116_24 and k141_116_25 and k141_116_26 and k141_116_27 and k141_116_28

5. L Alaninylthreonine  Ala thr  transport via ABC system  periplasm (ALATHRabcpp)
   L alaninylthreonine [periplasm] + ATP [cytosol] + H2O [cytosol] → ADP [cytosol] + L alaninylthreonine [cytosol] + H+ [cytosol] + Phosphate [cytosol]
   Genes: k141_116_24 and k141_116_25 and k141_116_26 and k141_116_27 and k141_116_28

6. L Alaninyltryptophan  Ala Trp  transport via ABC system  periplasm (ALATRPabcpp)
   L alaninyltryptophan [periplasm] + ATP [cytosol] + H2O [cytosol] → ADP [cytosol] + L alaninyltryptophan [cytosol] + H+ [cytosol] + Phosphate [cytosol]
   Genes: k141_116_24 and k141_116_25 and k141_116_26 and k141_116_27 and k141_116_28

7. Carnosine transport via ABC system  periplasm (CARNabcpp)
   ATP [cytosol] + L-Carnosine [periplasm] + H2O [cytosol] → ADP [cytosol] + L-Carnosine [cytosol] + H+ [cytosol] + Phosphate [cytosol]
   Genes: k141_116_24 and k141_116_25 and k141_116_26 and k141_116_27 and k141_116_28

8. D Ornithine transport via ABC system  periplasm (DORNabcpp)
   ATP [cytosol] + H2O [cytosol] + D-Ornithine [periplasm] → ADP [cytosol] + H+ [cytosol] + D-Ornithine [cytosol] + Phosphate [cytosol]
   Genes: k141_610_64 and k141_700_167 and k141_700_168 and k141_700_169

9. D valine transport via ABC system  periplasm (DVALabcpp)
   ATP [cytosol] + H2O [cytosol] + D Valine [periplasm] → ADP [cytosol] + H+ [cytosol] + Phosphate [cytosol] + D Valine [cytosol]
   Genes: k141_250_100 and k141_250_94 and k141_250_97 and k141_250_98 and k141_250_99

10. L Glycinylglutamine  Gly Gln  transport via ABC system  periplasm (GLYGLNabcpp)
   ATP [cytosol] + L glycinylglutamine [periplasm] + H2O [cytosol] → ADP [cytosol] + L glycinylglutamine [cytosol] + H+ [cytosol] + Phosphate [cytosol]
   Genes: k141_116_24 and k141_116_25 and k141_116_26 and k141_116_27 and k141_116_28

11. L Glycinylglutamate  Gly Glu  transport via ABC system  periplasm (GLYGLUabcpp)
   ATP [cytosol] + L glycinylglutamate [periplasm] + H2O [cytosol] → ADP [cytosol] + L glycinylglutamate [cytosol] + H+ [cytosol] + Phosphate [cytosol]
   Genes: k141_116_24 and k141_116_25 and k141_116_26 and k141_116_27 and k141_116_28

12. L Glycinilglycine  Gly Gly  transport via ABC system  periplasm (GLYGLYabcpp)
   ATP [cytosol] + Glycylglycine [periplasm] + H2O [cytosol] → ADP [cytosol] + Glycylglycine [cytosol] + H+ [cytosol] + Phosphate [cytosol]
   Genes: k141_116_24 and k141_116_25 and k141_116_26 and k141_116_27 and k141_116_28

13. L Glycinylmethionine  Gly Met  transport via ABC system  periplasm (GLYMETabcpp)
   ATP [cytosol] + L Glycinylmethionine [periplasm] + H2O [cytosol] → ADP [cytosol] + L Glycinylmethionine [cytosol] + H+ [cytosol] + Phosphate [cytosol]
   Genes: k141_116_24 and k141_116_25 and k141_116_26 and k141_116_27 and k141_116_28

14. L Glycinilphenylalanin  Gly Phe  transport via ABC system  periplasm (GLYPHEabcpp)
   ATP [cytosol] + Glycylphenylalanine [periplasm] + H2O [cytosol] → ADP [cytosol] + Glycylphenylalanine [cytosol] + H+ [cytosol] + Phosphate [cytosol]
   Genes: k141_116_24 and k141_116_25 and k141_116_26 and k141_116_27 and k141_116_28

15. L Glycinylserine  Gly Ser  transport via ABC system  periplasm (GLYSERabcpp)
   ATP [cytosol] + L glycinylserine [periplasm] + H2O [cytosol] → ADP [cytosol] + L glycinylserine [cytosol] + H+ [cytosol] + Phosphate [cytosol]
   Genes: k141_116_24 and k141_116_25 and k141_116_26 and k141_116_27 and k141_116_28

16. L Histidinylglycine  His Gly  transport via ABC system  periplasm (HISGLYabcpp)
   ATP [cytosol] + H2O [cytosol] + L histidinylglycine [periplasm] → ADP [cytosol] + H+ [cytosol] + L histidinylglycine [cytosol] + Phosphate [cytosol]
   Genes: k141_116_24 and k141_116_25 and k141_116_26 and k141_116_27 and k141_116_28

17. L Histidinylhistidine  His His  transport via ABC system  periplasm (HISHISabcpp)
   ATP [cytosol] + H2O [cytosol] + L histidinylhistidine [periplasm] → ADP [cytosol] + H+ [cytosol] + L histidinylhistidine [cytosol] + Phosphate [cytosol]
   Genes: k141_116_24 and k141_116_25 and k141_116_26 and k141_116_27 and k141_116_28

18. L leucylleucine  leuleu  transport via ABC system  periplasm (LEULEUabcpp)
   ATP [cytosol] + H2O [cytosol] + Leucylleucine [periplasm] → ADP [cytosol] + H+ [cytosol] + Leucylleucine [cytosol] + Phosphate [cytosol]
   Genes: k141_116_24 and k141_116_25 and k141_116_26 and k141_116_27 and k141_116_28

19. Phenylacetaldehyde transport via ABC system  periplasm (PACALtabcpp)
   ATP [cytosol] + H2O [cytosol] + Phenylacetaldehyde [periplasm] → ADP [cytosol] + H+ [cytosol] + Phenylacetaldehyde [cytosol] + Phosphate [cytosol]
   Genes: k141_580_37

20. Phenyl ethylamine transport via ABC system  periplasm (PEAtabcpp)
   ATP [cytosol] + H2O [cytosol] + Phenethylamine [periplasm] → ADP [cytosol] + H+ [cytosol] + Phenethylamine [cytosol] + Phosphate [cytosol]
   Genes: k141_580_37

21. Siroheme transport via ABC system  periplasm to cytosol (SHEME2abcpp)
   ATP [cytosol] + H2O [cytosol] + Siroheme [periplasm] → ADP [cytosol] + H+ [cytosol] + Phosphate [cytosol] + Siroheme [cytosol]
   Genes: k141_250_13 and k141_250_14 and k141_250_18

22. Urea transport via ABC system (periplasm) (UREAabcpp)
   ATP [cytosol] + H2O [cytosol] + Urea [periplasm] → ADP [cytosol] + H+ [cytosol] + Phosphate [cytosol] + Urea [cytosol]
   Genes: k141_250_100 and k141_250_97 and k141_250_99

23. Pentanesulfonate transport via ABC system  periplasm (pentso3abcpp)
   ATP [cytosol] + H2O [cytosol] + Pentanesulfonate [periplasm] → ADP [cytosol] + H+ [cytosol] + Pentanesulfonate [cytosol] + Phosphate [cytosol]
   Genes: (k141_152_124 and k141_152_126 and k141_152_127) or (k141_391_143 and k141_391_144 and k141_391_145)